Reactions with no subsystem in Lactobacillus fermentum (strain CECT 5716)
Subsystem of Path2Models BMID000000142065, a genome-scale metabolic model of Lactobacillus fermentum (strain CECT 5716). It holds 12 reactions and 16 genes.

1. succinate:acceptor oxidoreductase, EC 1.3.99.1
   AH2 + fumarate(2-) <=> succinate(2-) + an oxidized electron acceptor  (intracellular)
   Genes: LC40_0640

2. O3-acetyl-L-serine:thiosulfate 2-amino-2-carboxyethyltransferase (reducing, L-cysteine-forming), EC 2.5.1.47, 2.5.1.49, 4.2.99.8
   H(+) + thioredoxin + trioxidosulfanidosulfate(1-) + O-acetyl-L-serine zwitterion <=> thioredoxin disulfide + acetate + L-cysteine zwitterion + HSO(3)(-)  (intracellular)
   Genes: LC40_0244 or LC40_0633

3. Cystathionine L-homocysteine-lyase (deaminating), EC 4.4.1.8
   H2O + cystathionine <=> homocysteine zwitterion + NH4(+) + pyruvate  (intracellular)
   Genes: LC40_0535 or LC40_0617 or LC40_0632

4. 2-Acetolactate pyruvate-lyase (carboxylating), EC 2.2.1.6
   pyruvate + 2-Hydroxyethyl-ThPP <=> H(+) + 2-acetyllactate + Thiamine diphosphate  (intracellular)
   Genes: LC40_0670

5. pyruvate:NAD+ 2-oxidoreductase (CoA-acetylating), EC 1.2.1.-, 1.2.1.51, 1.2.4.1, 1.8.1.4, 2.3.1.12
   CoA + pyruvate + NAD(+) <=> NADH(2-) + CO(2) + acetyl-CoA(4-)  (intracellular)
   Genes: LC40_0740 or LC40_0741 or LC40_0742 or LC40_0743

6. Acetyl-CoA:carbon-dioxide ligase (ADP-forming), EC 6.4.1.2
   acetyl-CoA(4-) + Carboxybiotin-carboxyl-carrier protein <=> malonyl-CoA(5-) + Holo-[carboxylase]  (intracellular)
   Genes: LC40_0225 or LC40_0226 or LC40_1018

7. biotin-carboxyl-carrier-protein:carbon-dioxide ligase (ADP-forming), EC 6.3.4.14
   ATP + bicarbonate + Holo-[carboxylase] <=> Carboxybiotin-carboxyl-carrier protein + ADP + phosphate  (intracellular)
   Genes: LC40_0225 or LC40_1018 or LC40_0226

8. 2-Oxoglutarate dehydrogenase complex, EC 1.2.1.52, 1.2.4.2, 1.8.1.4, 2.3.1.61
   CoA + 2-oxoglutarate + NAD(+) <=> NADH(2-) + CO(2) + succinyl-CoA(5-)  (intracellular)
   Genes: LC40_0740

9. 2-oxoglutarate:[dihydrolipoyllysine-residue succinyltransferase]-lipoyllysine 2-oxidoreductase (decarboxylating, acceptor-succinylating), EC 1.2.4.2
   2 H(+) + 2-oxoglutarate + Enzyme N6-(lipoyl)lysine <=> CO(2) + [Dihydrolipoyllysine-residue succinyltransferase] S-succinyldihydrolipoyllysine  (intracellular)
   Genes: LC40_0740

10. RXN-13158.c, EC 1.1.1.85
   NAD(+) + (2R,3S)-3-isopropylmalate(2-) <=> NADH(2-) + CO(2) + 4-methyl-2-oxopentanoate  (intracellular)
   Genes: LC40_0626

11. 3-isopropylmalate dehydratase, EC 4.2.1.33
   (2S)-2-isopropylmalate(2-) <=> (2R,3S)-3-isopropylmalate(2-)  (intracellular)
   Genes: LC40_0625

12. BIOMASS_REACTION
   glycine + L-tyrosine zwitterion + L-aspartate(1-) + L-lysinium(1+) + L-threonine zwitterion + L-isoleucine zwitterion + L-leucine zwitterion + L-valine zwitterion + L-argininium(1+) + L-asparagine zwitterion + glutamate(1-) + L-glutamine zwitterion + L-proline + L-histidine zwitterion + L-alanine zwitterion + L-serine + L-cysteine zwitterion + L-methionine zwitterion + L-phenylalanine + L-tryptophan zwitterion + AMP + GMP(3-) + CMP + UMP(2-) + dAMP + dGMP(2-) + dCMP(2-) + dTMP + glycogen + ATP => ADP + phosphate + biomass  (biomass)

Genes: LC40_0640, LC40_0225, LC40_1018, LC40_0226, LC40_0244, LC40_0633, LC40_0670, LC40_0535, LC40_0617, LC40_0632, LC40_0740, LC40_0741, LC40_0742, LC40_0743, LC40_0626, LC40_0625